SRR9220072.asm1 (Gibbons-Lab/2021_microbiome_course_data): Pentose phosphate pathway
Organism: an organism or community that the file does not name
14 reactions and 14 genes.
The model file names no subsystems; reactions are grouped by the subsystem or pathway that their identifiers have in BiGG, VMH, KEGG or MetaCyc, so a group may be only a fragment of its pathway.

reaction | equation | compartment | EC | gene rule | PMID
Sedoheptulose 1,7-bisphosphate D-glyceraldehyde-3-phosphate-lyase | Sedoheptulose 1,7-bisphosphate <-> Dihydroxyacetone phosphate + D-Erythrose 4-phosphate | cytosol | 4.1.2.13 | k141_20_75 | -
Transaldolase | Glyceraldehyde 3-phosphate + Sedoheptulose 7-phosphate <-> D-Erythrose 4-phosphate + D-Fructose 6-phosphate | cytosol | 2.2.1.2 | k141_19_415 | -
Transketolase | D-Erythrose 4-phosphate + D-Xylulose 5-phosphate <-> D-Fructose 6-phosphate + Glyceraldehyde 3-phosphate | cytosol | 2.2.1.1 | k141_19_416 | -
Transketolase | Alpha-D-Ribose 5-phosphate + D-Xylulose 5-phosphate <-> Glyceraldehyde 3-phosphate + Sedoheptulose 7-phosphate | cytosol | 2.2.1.1 | k141_19_416 | -
Glucose 6-phosphate dehydrogenase | D-Glucose 6-phosphate + NADP+ <-> 6-phospho-D-glucono-1,5-lactone + H+ + NADPH | cytosol | 1.1.1.363, 1.1.1.49 | k141_19_190 | -
6-phosphogluconolactonase | 6-phospho-D-glucono-1,5-lactone + H2O -> 6-Phospho-D-gluconate + H+ | cytosol | 3.1.1.31 | k141_19_192 or k141_6_28 | -
6-phosphogluconate dehydratase | 6-Phospho-D-gluconate -> 2-Dehydro-3-deoxy-D-gluconate 6-phosphate + H2O | cytosol | 4.2.1.12 | k141_16_48 or k141_19_83 | -
2-dehydro-3-deoxy-phosphogluconate aldolase | 2-Dehydro-3-deoxy-D-gluconate 6-phosphate -> Glyceraldehyde 3-phosphate + Pyruvate | cytosol | 4.1.2.14, 4.1.2.55 | - | -
Phosphogluconate dehydrogenase | 6-Phospho-D-gluconate + NADP+ -> CO2 + NADPH + D-Ribulose 5-phosphate | cytosol | 1.1.1.351, 1.1.1.44 | k141_19_187 or k141_20_231 | -
Ribulose 5-phosphate 3-epimerase | D-Ribulose 5-phosphate <-> D-Xylulose 5-phosphate | cytosol | 5.1.3.1 | k141_19_458 | -
Phosphoketolase (xylulose-5-phosphate utilizing) | Phosphate + D-Xylulose 5-phosphate -> Acetyl phosphate + Glyceraldehyde 3-phosphate + H2O | cytosol | - | k141_19_251 | -
Ribose-5-phosphate isomerase | Alpha-D-Ribose 5-phosphate <-> D-Ribulose 5-phosphate | cytosol | 5.3.1.6 | k141_20_399 | -
Glucose 6 phosphate isomerase | D-Glucose 6-phosphate <-> Beta D glucose 6 phosphate | cytosol | 5.1.3.15, 5.3.1.9 | k141_20_267 | -
Beta-D-Glucose-6-phosphate NADP+ 1-oxoreductase | Beta D glucose 6 phosphate + NADP+ -> 6-phospho-D-glucono-1,5-lactone + H+ + NADPH | cytosol | 1.1.1.363, 1.1.1.49 | k141_19_190 | -